AGORA2 Escherichia coli EC4437: Fatty acid synthesis
Organism: Escherichia coli EC4437
132 reactions and 13 genes.

1. 10-methyl-trans-undec-2-enoyl-ACPNAD+ oxidoreductase (A-specific), EC 1.3.1.9
   10-methyl-trans-undec-2-enoyl-ACP + H+ + NADH -> 10-methyl-undecanoyl-ACP + NAD+  (cytosol)
   Genes: ECEC4437_RS16065

2. 10-methyl-undecanoyl-ACPmalonyl-[acyl-carrier-protein] C-acyltransferase (decarboxylating), EC 2.3.1.41
   10-methyl-undecanoyl-ACP + H+ + Malonyl-[acyl-carrier protein] -> 12-methyl-3-oxo-tridecanoyl-ACP + acyl carrier protein + CO2  (cytosol)
   Genes: (ECEC4437_RS18605 or ECEC4437_RS17840) and ECEC4437_RS17860

3. 12-methyl-3-oxo-tridecanoyl-ACPNADP+ oxidoreductase, EC 1.1.1.100
   12-methyl-3-oxo-tridecanoyl-ACP + H+ + NADPH <-> 12-methyl-3-hydroxy-tridecanoyl-ACP + NADP+  (cytosol)
   Genes: ECEC4437_RS17850 or ECEC4437_RS18625

4. Fatty-acyl-ACP synthase (n-C14:0ACP), reversed
   acyl carrier protein + CO2 + H2O + Myristoyl-ACP (n-C14:0ACP) + 2 NADP+ -> Dodecanoyl-ACP (n-C12:0ACP) + 3 H+ + Malonyl-[acyl-carrier protein] + 2 NADPH  (cytosol)

5. 3-oxoacyl-[acyl-carrier-protein] synthase (n-C14:0), EC 2.3.1.41
   Dodecanoyl-ACP (n-C12:0ACP) + H+ + Malonyl-[acyl-carrier protein] -> 3-Oxotetradecanoyl-[acyl-carrier protein] + acyl carrier protein + CO2  (cytosol)
   Genes: ((ECEC4437_RS18605 or ECEC4437_RS17840) and ECEC4437_RS17860) or ECEC4437_RS10365

6. 3-oxoacyl-[acyl-carrier-protein] reductase (n-C14:0), EC 1.1.1.100
   3-Oxotetradecanoyl-[acyl-carrier protein] + H+ + NADPH <-> (R)-3-Hydroxytetradecanoyl-[acyl-carrier protein] + NADP+  (cytosol)
   Genes: ECEC4437_RS17850 or ECEC4437_RS18625

7. 3-hydroxyacyl-[acyl-carrier-protein] dehydratase (n-C14:0), EC 4.2.1.59
   (R)-3-Hydroxytetradecanoyl-[acyl-carrier protein] -> H2O + trans-Tetradec-2-enoyl-[acyl-carrier protein]  (cytosol)

8. enoyl-[acyl-carrier-protein] reductase (NADH) (n-C14:0), EC 1.3.1.9
   H+ + NADH + trans-Tetradec-2-enoyl-[acyl-carrier protein] -> Myristoyl-ACP (n-C14:0ACP) + NAD+  (cytosol)
   Genes: ECEC4437_RS16065

9. 3-oxoacyl-[acyl-carrier-protein] synthase (n-C16:0), EC 2.3.1.41
   H+ + Malonyl-[acyl-carrier protein] + Myristoyl-ACP (n-C14:0ACP) -> 3-Oxohexadecanoyl-[acyl-carrier protein] + acyl carrier protein + CO2  (cytosol)
   Genes: ((ECEC4437_RS17840 or ECEC4437_RS18605) and ECEC4437_RS17860) or ECEC4437_RS10365

10. 3-oxoacyl-[acyl-carrier-protein] reductase (n-C16:0), EC 1.1.1.100
   3-Oxohexadecanoyl-[acyl-carrier protein] + H+ + NADPH <-> R-3-hydroxypalmitoyl-[acyl-carrier protein] + NADP+  (cytosol)
   Genes: ECEC4437_RS17850 or ECEC4437_RS18625

11. 3-hydroxyacyl-[acyl-carrier-protein] dehydratase (n-C16:0), EC 4.2.1.59
   R-3-hydroxypalmitoyl-[acyl-carrier protein] -> H2O + trans-Hexadec-2-enoyl-[acyl-carrier protein]  (cytosol)

12. enoyl-[acyl-carrier-protein] reductase (NADH) (n-C16:0), EC 1.3.1.9
   H+ + NADH + trans-Hexadec-2-enoyl-[acyl-carrier protein] -> NAD+ + Palmitoyl-ACP (n-C16:0ACP)  (cytosol)
   Genes: ECEC4437_RS16065

13. 3-oxoacyl-[acyl-carrier-protein] synthase (n-C18:0), EC 2.3.1.41
   H+ + Malonyl-[acyl-carrier protein] + Palmitoyl-ACP (n-C16:0ACP) -> 3-Oxooctadecanoyl-[acyl-carrier protein] + acyl carrier protein + CO2  (cytosol)
   Genes: ECEC4437_RS17860 and (ECEC4437_RS17840 or ECEC4437_RS18605)

14. 3-oxoacyl-[acyl-carrier-protein] reductase (n-C18:0), EC 1.1.1.100
   3-Oxooctadecanoyl-[acyl-carrier protein] + H+ + NADPH <-> (R)-3-Hydroxyoctadecanoyl-[acyl-carrier protein] + NADP+  (cytosol)
   Genes: ECEC4437_RS17850 or ECEC4437_RS18625

15. 3-hydroxyacyl-[acyl-carrier-protein] dehydratase (n-C18:0), EC 4.2.1.59
   (R)-3-Hydroxyoctadecanoyl-[acyl-carrier protein] -> H2O + trans-octadec-2-enoyl-[acyl-carrier protein]  (cytosol)

16. enoyl-[acyl-carrier-protein] reductase (NADH) (n-C18:0), EC 1.3.1.9
   H+ + NADH + trans-octadec-2-enoyl-[acyl-carrier protein] -> NAD+ + Octadecanoyl-ACP (n-C18:0ACP)  (cytosol)
   Genes: ECEC4437_RS16065

17. 3-oxoacyl-[acyl-carrier-protein] synthase (n-C10:0), EC 2.3.1.41
   H+ + Malonyl-[acyl-carrier protein] + Octanoyl-ACP (n-C8:0ACP) -> 3-Oxodecanoyl-[acyl-carrier protein] + acyl carrier protein + CO2  (cytosol)
   Genes: (ECEC4437_RS17860 and (ECEC4437_RS18605 or ECEC4437_RS17840)) or ECEC4437_RS10365

18. 3-oxoacyl-[acyl-carrier-protein] reductase (n-C10:0), EC 1.1.1.100
   3-Oxodecanoyl-[acyl-carrier protein] + H+ + NADPH <-> (R)-3-Hydroxydecanoyl-[acyl-carrier protein] + NADP+  (cytosol)
   Genes: ECEC4437_RS18625 or ECEC4437_RS17850

19. 3-hydroxyacyl-[acyl-carrier-protein] dehydratase (n-C10:0), EC 4.2.1.59
   (R)-3-Hydroxydecanoyl-[acyl-carrier protein] -> H2O + trans-Dec-2-enoyl-[acyl-carrier protein]  (cytosol)

20. enoyl-[acyl-carrier-protein] reductase (NADH) (n-C10:0), EC 1.3.1.9
   H+ + NADH + trans-Dec-2-enoyl-[acyl-carrier protein] -> Decanoyl-ACP (n-C10:0ACP) + NAD+  (cytosol)
   Genes: ECEC4437_RS16065

21. 3-oxoacyl-[acyl-carrier-protein] synthase (n-C12:0), EC 2.3.1.41
   Decanoyl-ACP (n-C10:0ACP) + H+ + Malonyl-[acyl-carrier protein] -> 3-Oxododecanoyl-[acyl-carrier protein] + acyl carrier protein + CO2  (cytosol)
   Genes: ((ECEC4437_RS17840 or ECEC4437_RS18605) and ECEC4437_RS17860) or ECEC4437_RS10365

22. 3-oxoacyl-[acyl-carrier-protein] reductase (n-C12:0), EC 1.1.1.100
   3-Oxododecanoyl-[acyl-carrier protein] + H+ + NADPH <-> (R)-3-Hydroxydodecanoyl-[acyl-carrier protein] + NADP+  (cytosol)
   Genes: ECEC4437_RS18625 or ECEC4437_RS17850

23. 3-hydroxyacyl-[acyl-carrier-protein] dehydratase (n-C12:0), EC 4.2.1.59
   (R)-3-Hydroxydodecanoyl-[acyl-carrier protein] -> H2O + trans-Dodec-2-enoyl-[acyl-carrier protein]  (cytosol)

24. enoyl-[acyl-carrier-protein] reductase (NADH) (n-C12:0), EC 1.3.1.9
   H+ + NADH + trans-Dodec-2-enoyl-[acyl-carrier protein] -> Dodecanoyl-ACP (n-C12:0ACP) + NAD+  (cytosol)
   Genes: ECEC4437_RS16065

25. 10-methyl-dodecanoyl-ACPmalonyl-[acyl-carrier-protein] C-acyltransferase (decarboxylating), EC 2.3.1.41
   10-methyl-dodecanoyl-ACP + H+ + Malonyl-[acyl-carrier protein] -> 12-methyl-3-oxo-tetra-decanoyl-ACP + acyl carrier protein + CO2  (cytosol)
   Genes: (ECEC4437_RS18605 or ECEC4437_RS17840) and ECEC4437_RS17860

26. 12-methyl-3-oxo-tetra-decanoyl-ACPNADP+ oxidoreductase, EC 1.1.1.100
   12-methyl-3-oxo-tetra-decanoyl-ACP + H+ + NADPH <-> 12-methyl-3-hydroxy-tetra-decanoyl-ACP + NADP+  (cytosol)
   Genes: ECEC4437_RS17850 or ECEC4437_RS18625

27. 12-methyl-3-hydroxy-tetra-decanoyl-ACP hydro-lyase, EC 4.2.1.59
   12-methyl-3-hydroxy-tetra-decanoyl-ACP -> 12-methyl-trans-tetra-dec-2-enoyl-ACP + H2O  (cytosol)

28. 12-methyl-trans-tetra-dec-2-enoyl-ACPNAD+ oxidoreductase (A-specific), EC 1.3.1.9
   12-methyl-trans-tetra-dec-2-enoyl-ACP + H+ + NADH -> 12-methyl-tetra-decanoyl-ACP + NAD+  (cytosol)
   Genes: ECEC4437_RS16065

29. 12-methyl-tetra-decanoyl-ACPmalonyl-[acyl-carrier-protein] C-acyltransferase (decarboxylating), EC 2.3.1.41
   12-methyl-tetra-decanoyl-ACP + H+ + Malonyl-[acyl-carrier protein] -> 14-methyl-3-oxo-hexa-decanoyl-ACP + acyl carrier protein + CO2  (cytosol)
   Genes: ECEC4437_RS17860 and (ECEC4437_RS17840 or ECEC4437_RS18605)

30. 14-methyl-3-oxo-hexa-decanoyl-ACPNADP+ oxidoreductase, EC 1.1.1.100
   14-methyl-3-oxo-hexa-decanoyl-ACP + H+ + NADPH <-> 14-methyl-3-hydroxy-hexa-decanoyl-ACP + NADP+  (cytosol)
   Genes: ECEC4437_RS18625 or ECEC4437_RS17850

31. 14-methyl-3-hydroxy-hexa-decanoyl-ACP hydro-lyase, EC 4.2.1.59
   14-methyl-3-hydroxy-hexa-decanoyl-ACP -> 14-methyl-trans-hexa-dec-2-enoyl-ACP + H2O  (cytosol)

32. 14-methyl-trans-hexa-dec-2-enoyl-ACPNAD+ oxidoreductase (A-specific), EC 1.3.1.9
   14-methyl-trans-hexa-dec-2-enoyl-ACP + H+ + NADH -> 14-methyl-hexa-decanoyl-ACP + NAD+  (cytosol)
   Genes: ECEC4437_RS16065

33. 11-methyl-dodecanoyl-ACPmalonyl-[acyl-carrier-protein] C-acyltransferase (decarboxylating), EC 2.3.1.41
   11-methyl-dodecanoyl-ACP + H+ + Malonyl-[acyl-carrier protein] -> 13-methyl-3-oxo-tetra-decanoyl-ACP + acyl carrier protein + CO2  (cytosol)
   Genes: (ECEC4437_RS18605 or ECEC4437_RS17840) and ECEC4437_RS17860

34. 13-methyl-3-oxo-tetra-decanoyl-ACPNADP+ oxidoreductase, EC 1.1.1.100
   13-methyl-3-oxo-tetra-decanoyl-ACP + H+ + NADPH <-> 13-methyl-3-hydroxy-tetra-decanoyl-ACP + NADP+  (cytosol)
   Genes: ECEC4437_RS18625 or ECEC4437_RS17850

35. 13-methyl-3-hydroxy-tetra-decanoyl-ACP hydro-lyase, EC 4.2.1.59
   13-methyl-3-hydroxy-tetra-decanoyl-ACP -> 13-methyl-trans-tetra-dec-2-enoyl-ACP + H2O  (cytosol)

36. 13-methyl-trans-tetra-dec-2-enoyl-ACPNAD+ oxidoreductase (A-specific), EC 1.3.1.9
   13-methyl-trans-tetra-dec-2-enoyl-ACP + H+ + NADH -> 13-methyl-tetra-decanoyl-ACP + NAD+  (cytosol)
   Genes: ECEC4437_RS16065

37. 13-methyl-tetra-decanoyl-ACPmalonyl-[acyl-carrier-protein] C-acyltransferase (decarboxylating), EC 2.3.1.41
   13-methyl-tetra-decanoyl-ACP + H+ + Malonyl-[acyl-carrier protein] -> 15-methyl-3-oxo-hexa-decanoyl-ACP + acyl carrier protein + CO2  (cytosol)
   Genes: (ECEC4437_RS17840 or ECEC4437_RS18605) and ECEC4437_RS17860

38. 15-methyl-3-oxo-hexa-decanoyl-ACPNADP+ oxidoreductase, EC 1.1.1.100
   15-methyl-3-oxo-hexa-decanoyl-ACP + H+ + NADPH <-> 15-methyl-3-hydroxy-hexa-decanoyl-ACP + NADP+  (cytosol)
   Genes: ECEC4437_RS17850 or ECEC4437_RS18625

39. 15-methyl-3-hydroxy-hexa-decanoyl-ACP hydro-lyase, EC 4.2.1.59
   15-methyl-3-hydroxy-hexa-decanoyl-ACP -> 15-methyl-trans-hexa-dec-2-enoyl-ACP + H2O  (cytosol)

40. 15-methyl-trans-hexa-dec-2-enoyl-ACPNAD+ oxidoreductase (A-specific), EC 1.3.1.9
   15-methyl-trans-hexa-dec-2-enoyl-ACP + H+ + NADH -> 15-methyl-hexa-decanoyl-ACP + NAD+  (cytosol)
   Genes: ECEC4437_RS16065

41. 12-methyl-tridecanoyl-ACPmalonyl-[acyl-carrier-protein] C-acyltransferase (decarboxylating), EC 2.3.1.41
   12-methyl-tridecanoyl-ACP + H+ + Malonyl-[acyl-carrier protein] -> 14-methyl-3-oxo-pentadecanoyl-ACP + acyl carrier protein + CO2  (cytosol)
   Genes: (ECEC4437_RS18605 or ECEC4437_RS17840) and ECEC4437_RS17860

42. 14-methyl-3-oxo-pentadecanoyl-ACPNADP+ oxidoreductase, EC 1.1.1.100
   14-methyl-3-oxo-pentadecanoyl-ACP + H+ + NADPH <-> 14-methyl-3-hydroxy-pentadecanoyl-ACP + NADP+  (cytosol)
   Genes: ECEC4437_RS17850 or ECEC4437_RS18625

43. 2-methylpropionyl-ACPmalonyl-[acyl-carrier-protein] C-acyltransferase (decarboxylating), EC 2.3.1.41
   2-methylpropionyl-ACP,isobutyryl-ACP + H+ + Malonyl-[acyl-carrier protein] -> 4-methyl-3-oxo-pentanoyl-ACP + acyl carrier protein + CO2  (cytosol)
   Genes: ECEC4437_RS17860 and (ECEC4437_RS17840 or ECEC4437_RS18605)

44. 4-methyl-3-oxo-pentanoyl-ACPNADP+ oxidoreductase, EC 1.1.1.100
   4-methyl-3-oxo-pentanoyl-ACP + H+ + NADPH <-> 4-methyl-3-hydroxy-pentanoyl-ACP + NADP+  (cytosol)
   Genes: ECEC4437_RS18625 or ECEC4437_RS17850

45. 3-methylbutanoyl-ACPmalonyl-[acyl-carrier-protein] C-acyltransferase (decarboxylating), EC 2.3.1.41
   3-methylbutanoyl-ACP,isovaleryl-ACP + H+ + Malonyl-[acyl-carrier protein] -> 5-methyl-3-oxo-hexanoyl-ACP + acyl carrier protein + CO2  (cytosol)
   Genes: ECEC4437_RS17860 and (ECEC4437_RS18605 or ECEC4437_RS17840)

46. 5-methyl-3-oxo-hexanoyl-ACPNADP+ oxidoreductase, EC 1.1.1.100
   5-methyl-3-oxo-hexanoyl-ACP + H+ + NADPH <-> 5-methyl-3-hydroxy-hexanoyl-ACP + NADP+  (cytosol)
   Genes: ECEC4437_RS18625 or ECEC4437_RS17850

47. 5-methyl-3-hydroxy-hexanoyl-ACP hydro-lyase, EC 4.2.1.59
   5-methyl-3-hydroxy-hexanoyl-ACP -> 5-methyl-trans-hex-2-enoyl-ACP + H2O  (cytosol)

48. 5-methyl-trans-hex-2-enoyl-ACPNAD+ oxidoreductase (A-specific), EC 1.3.1.9
   5-methyl-trans-hex-2-enoyl-ACP + H+ + NADH -> 5-methyl-hexanoyl-ACP + NAD+  (cytosol)
   Genes: ECEC4437_RS16065

49. 5-methyl-hexanoyl-ACPmalonyl-[acyl-carrier-protein] C-acyltransferase (decarboxylating), EC 2.3.1.41
   5-methyl-hexanoyl-ACP + H+ + Malonyl-[acyl-carrier protein] -> 7-methyl-3-oxo-octanoyl-ACP + acyl carrier protein + CO2  (cytosol)
   Genes: ECEC4437_RS17860 and (ECEC4437_RS17840 or ECEC4437_RS18605)

50. 7-methyl-3-oxo-octanoyl-ACPNADP+ oxidoreductase, EC 1.1.1.100
   7-methyl-3-oxo-octanoyl-ACP + H+ + NADPH <-> 7-methyl-3-hydroxy-octanoyl-ACP + NADP+  (cytosol)
   Genes: ECEC4437_RS17850 or ECEC4437_RS18625

51. 7-methyl-3-hydroxy-octanoyl-ACP hydro-lyase, EC 4.2.1.59
   7-methyl-3-hydroxy-octanoyl-ACP -> 7-methyl-trans-oct-2-enoyl-ACP + H2O  (cytosol)

52. 7-methyl-trans-oct-2-enoyl-ACPNAD+ oxidoreductase (A-specific), EC 1.3.1.9
   7-methyl-trans-oct-2-enoyl-ACP + H+ + NADH -> 7-methyl-octanoyl-ACP + NAD+  (cytosol)
   Genes: ECEC4437_RS16065

53. 7-methyl-octanoyl-ACPmalonyl-[acyl-carrier-protein] C-acyltransferase (decarboxylating), EC 2.3.1.41
   7-methyl-octanoyl-ACP + H+ + Malonyl-[acyl-carrier protein] -> 9-methyl-3-oxo-decanoyl-ACP + acyl carrier protein + CO2  (cytosol)
   Genes: ECEC4437_RS17860 and (ECEC4437_RS17840 or ECEC4437_RS18605)

54. 9-methyl-3-oxo-decanoyl-ACPNADP+ oxidoreductase, EC 1.1.1.100
   9-methyl-3-oxo-decanoyl-ACP + H+ + NADPH <-> 9-methyl-3-hydroxy-decanoyl-ACP + NADP+  (cytosol)
   Genes: ECEC4437_RS18625 or ECEC4437_RS17850

55. 9-methyl-3-hydroxy-decanoyl-ACP hydro-lyase, EC 4.2.1.59
   9-methyl-3-hydroxy-decanoyl-ACP -> 9-methyl-trans-dec-2-enoyl-ACP + H2O  (cytosol)

56. 9-methyl-trans-dec-2-enoyl-ACPNAD+ oxidoreductase (A-specific), EC 1.3.1.9
   9-methyl-trans-dec-2-enoyl-ACP + H+ + NADH -> 9-methyl-decanoyl-ACP + NAD+  (cytosol)
   Genes: ECEC4437_RS16065

57. 9-methyl-decanoyl-ACPmalonyl-[acyl-carrier-protein] C-acyltransferase (decarboxylating), EC 2.3.1.41
   9-methyl-decanoyl-ACP + H+ + Malonyl-[acyl-carrier protein] -> 11-methyl-3-oxo-dodecanoyl-ACP + acyl carrier protein + CO2  (cytosol)
   Genes: ECEC4437_RS17860 and (ECEC4437_RS18605 or ECEC4437_RS17840)

58. 11-methyl-3-oxo-dodecanoyl-ACPNADP+ oxidoreductase, EC 1.1.1.100
   11-methyl-3-oxo-dodecanoyl-ACP + H+ + NADPH <-> 11-methyl-3-hydroxy-dodecanoyl-ACP + NADP+  (cytosol)
   Genes: ECEC4437_RS18625 or ECEC4437_RS17850

59. 11-methyl-3-hydroxy-dodecanoyl-ACP hydro-lyase, EC 4.2.1.59
   11-methyl-3-hydroxy-dodecanoyl-ACP -> 11-methyl-trans-dodec-2-enoyl-ACP + H2O  (cytosol)

60. 11-methyl-trans-dodec-2-enoyl-ACPNAD+ oxidoreductase (A-specific), EC 1.3.1.9
   11-methyl-trans-dodec-2-enoyl-ACP + H+ + NADH -> 11-methyl-dodecanoyl-ACP + NAD+  (cytosol)
   Genes: ECEC4437_RS16065

61. 4-methyl-3-oxo-hexanoyl-ACPmalonyl-[acyl-carrier-protein] C-acyltransferase (decarboxylating), EC 2.3.1.41
   2-methylbutanoyl-ACP,2-methylbutyryl-ACP + H+ + Malonyl-[acyl-carrier protein] -> 4-methyl-3-oxo-hexanoyl-ACP + acyl carrier protein + CO2  (cytosol)
   Genes: ECEC4437_RS17860 and (ECEC4437_RS17840 or ECEC4437_RS18605)

62. 4-methyl-3-oxo-hexanoyl-ACPNADP+ oxidoreductase, EC 1.1.1.100
   4-methyl-3-oxo-hexanoyl-ACP + H+ + NADPH <-> 4-methyl-3-hydroxy-hexanoyl-ACP + NADP+  (cytosol)
   Genes: ECEC4437_RS17850 or ECEC4437_RS18625

63. 4-methyl-3-hydroxy-hexanoyl-ACP hydro-lyase, EC 4.2.1.59
   4-methyl-3-hydroxy-hexanoyl-ACP -> 4-methyl-trans-hex-2-enoyl-ACP + H2O  (cytosol)

64. 4-methyl-trans-hex-2-enoyl-ACPNAD+ oxidoreductase (A-specific), EC 1.3.1.9
   4-methyl-trans-hex-2-enoyl-ACP + H+ + NADH -> 4-methyl-hexanoyl-ACP + NAD+  (cytosol)
   Genes: ECEC4437_RS16065

65. 4-methyl-hexanoyl-ACPmalonyl-[acyl-carrier-protein] C-acyltransferase (decarboxylating), EC 2.3.1.41
   4-methyl-hexanoyl-ACP + H+ + Malonyl-[acyl-carrier protein] -> 6-methyl-3-oxo-octanoyl-ACP + acyl carrier protein + CO2  (cytosol)
   Genes: (ECEC4437_RS18605 or ECEC4437_RS17840) and ECEC4437_RS17860

66. 6-methyl-3-oxo-octanoyl-ACPNADP+ oxidoreductase, EC 1.1.1.100
   6-methyl-3-oxo-octanoyl-ACP + H+ + NADPH <-> 6-methyl-3-hydroxy-octanoyl-ACP + NADP+  (cytosol)
   Genes: ECEC4437_RS18625 or ECEC4437_RS17850

67. 6-methyl-3-hydroxy-octanoyl-ACP hydro-lyase, EC 4.2.1.59
   6-methyl-3-hydroxy-octanoyl-ACP -> 6-methyl-trans-oct-2-enoyl-ACP + H2O  (cytosol)

68. 6-methyl-trans-oct-2-enoyl-ACPNAD+ oxidoreductase (A-specific), EC 1.3.1.9
   6-methyl-trans-oct-2-enoyl-ACP + H+ + NADH -> 6-methyl-octanoyl-ACP + NAD+  (cytosol)
   Genes: ECEC4437_RS16065

69. 6-methyl-octanoyl-ACPmalonyl-[acyl-carrier-protein] C-acyltransferase (decarboxylating), EC 2.3.1.41
   6-methyl-octanoyl-ACP + H+ + Malonyl-[acyl-carrier protein] -> 8-methyl-3-oxo-decanoyl-ACP + acyl carrier protein + CO2  (cytosol)
   Genes: (ECEC4437_RS18605 or ECEC4437_RS17840) and ECEC4437_RS17860

70. 8-methyl-3-oxo-decanoyl-ACPNADP+ oxidoreductase, EC 1.1.1.100
   8-methyl-3-oxo-decanoyl-ACP + H+ + NADPH <-> 8-methyl-3-hydroxy-decanoyl-ACP + NADP+  (cytosol)
   Genes: ECEC4437_RS18625 or ECEC4437_RS17850

71. 8-methyl-3-hydroxy-decanoyl-ACP hydro-lyase, EC 4.2.1.59
   8-methyl-3-hydroxy-decanoyl-ACP -> 8-methyl-trans-dec-2-enoyl-ACP + H2O  (cytosol)

72. 8-methyl-trans-dec-2-enoyl-ACPNAD+ oxidoreductase (A-specific), EC 1.3.1.9
   8-methyl-trans-dec-2-enoyl-ACP + H+ + NADH -> 8-methyl-decanoyl-ACP + NAD+  (cytosol)
   Genes: ECEC4437_RS16065

73. 8-methyl-decanoyl-ACPmalonyl-[acyl-carrier-protein] C-acyltransferase (decarboxylating), EC 2.3.1.41
   8-methyl-decanoyl-ACP + H+ + Malonyl-[acyl-carrier protein] -> 10-methyl-3-oxo-dodecanoyl-ACP + acyl carrier protein + CO2  (cytosol)
   Genes: (ECEC4437_RS18605 or ECEC4437_RS17840) and ECEC4437_RS17860

74. 10-methyl-3-oxo-dodecanoyl-ACPNADP+ oxidoreductase, EC 1.1.1.100
   10-methyl-3-oxo-dodecanoyl-ACP + H+ + NADPH <-> 10-methyl-3-hydroxy-dodecanoyl-ACP + NADP+  (cytosol)
   Genes: ECEC4437_RS18625 or ECEC4437_RS17850

75. 10-methyl-3-hydroxy-dodecanoyl-ACP hydro-lyase, EC 4.2.1.59
   10-methyl-3-hydroxy-dodecanoyl-ACP -> 10-methyl-trans-dodec-2-enoyl-ACP + H2O  (cytosol)

76. 10-methyl-trans-dodec-2-enoyl-ACPNAD+ oxidoreductase (A-specific), EC 1.3.1.9
   10-methyl-trans-dodec-2-enoyl-ACP + H+ + NADH -> 10-methyl-dodecanoyl-ACP + NAD+  (cytosol)
   Genes: ECEC4437_RS16065

77. 4-methyl-pentanoyl-ACPmalonyl-[acyl-carrier-protein] C-acyltransferase (decarboxylating), EC 2.3.1.41
   4-methyl-pentanoyl-ACP + H+ + Malonyl-[acyl-carrier protein] -> 6-methyl-3-oxo-heptanoyl-ACP + acyl carrier protein + CO2  (cytosol)
   Genes: ECEC4437_RS17860 and (ECEC4437_RS17840 or ECEC4437_RS18605)

78. 6-methyl-3-oxo-heptanoyl-ACPNADP+ oxidoreductase, EC 1.1.1.100
   6-methyl-3-oxo-heptanoyl-ACP + H+ + NADPH <-> 6-methyl-3-hydroxy-heptanoyl-ACP + NADP+  (cytosol)
   Genes: ECEC4437_RS18625 or ECEC4437_RS17850

79. 3-oxoacyl-[acyl-carrier-protein] synthase (n-C6:0), EC 2.3.1.41
   Butyryl-ACP (n-C4:0ACP) + H+ + Malonyl-[acyl-carrier protein] -> 3-Oxohexanoyl-[acyl-carrier protein] + acyl carrier protein + CO2  (cytosol)
   Genes: (ECEC4437_RS17860 and (ECEC4437_RS18605 or ECEC4437_RS17840)) or ECEC4437_RS10365

80. 3-oxoacyl-[acyl-carrier-protein] reductase (n-C6:0), EC 1.1.1.100
   3-Oxohexanoyl-[acyl-carrier protein] + H+ + NADPH <-> (R)-3-Hydroxyhexanoyl-[acyl-carrier protein] + NADP+  (cytosol)
   Genes: ECEC4437_RS17850 or ECEC4437_RS18625

81. 3-hydroxyacyl-[acyl-carrier-protein] dehydratase (n-C6:0), EC 4.2.1.59
   (R)-3-Hydroxyhexanoyl-[acyl-carrier protein] -> H2O + trans-Hex-2-enoyl-[acyl-carrier protein]  (cytosol)

82. enoyl-[acyl-carrier-protein] reductase (NADH) (n-C6:0), EC 1.3.1.9
   H+ + NADH + trans-Hex-2-enoyl-[acyl-carrier protein] -> Hexanoyl-ACP (n-C6:0ACP) + NAD+  (cytosol)
   Genes: ECEC4437_RS16065

83. 3-oxoacyl-[acyl-carrier-protein] synthase (n-C8:0), EC 2.3.1.41
   H+ + Hexanoyl-ACP (n-C6:0ACP) + Malonyl-[acyl-carrier protein] -> 3-Oxooctanoyl-[acyl-carrier protein] + acyl carrier protein + CO2  (cytosol)
   Genes: (ECEC4437_RS17860 and (ECEC4437_RS17840 or ECEC4437_RS18605)) or ECEC4437_RS10365

84. 3-oxoacyl-[acyl-carrier-protein] reductase (n-C8:0), EC 1.1.1.100
   3-Oxooctanoyl-[acyl-carrier protein] + H+ + NADPH <-> (R)-3-Hydroxyoctanoyl-[acyl-carrier protein] + NADP+  (cytosol)
   Genes: ECEC4437_RS18625 or ECEC4437_RS17850

85. 3-hydroxyacyl-[acyl-carrier-protein] dehydratase (n-C8:0), EC 4.2.1.59
   (R)-3-Hydroxyoctanoyl-[acyl-carrier protein] -> H2O + trans-Oct-2-enoyl-[acyl-carrier protein]  (cytosol)

86. enoyl-[acyl-carrier-protein] reductase (NADH) (n-C8:0), EC 1.3.1.9
   H+ + NADH + trans-Oct-2-enoyl-[acyl-carrier protein] -> NAD+ + Octanoyl-ACP (n-C8:0ACP)  (cytosol)
   Genes: ECEC4437_RS16065

87. 6-methyl-heptanoyl-ACPmalonyl-[acyl-carrier-protein] C-acyltransferase (decarboxylating), EC 2.3.1.41
   6-methyl-heptanoyl-ACP + H+ + Malonyl-[acyl-carrier protein] -> 8-methyl-3-oxo-nonanoyl-ACP + acyl carrier protein + CO2  (cytosol)
   Genes: (ECEC4437_RS17840 or ECEC4437_RS18605) and ECEC4437_RS17860

88. 8-methyl-3-oxo-nonanoyl-ACPNADP+ oxidoreductase, EC 1.1.1.100
   8-methyl-3-oxo-nonanoyl-ACP + H+ + NADPH <-> 8-methyl-3-hydroxy-nonanoyl-ACP + NADP+  (cytosol)
   Genes: ECEC4437_RS17850 or ECEC4437_RS18625

89. 8-methyl-nonanoyl-ACPmalonyl-[acyl-carrier-protein] C-acyltransferase (decarboxylating), EC 2.3.1.41
   8-methyl-nonanoyl-ACP + H+ + Malonyl-[acyl-carrier protein] -> 10-methyl-3-oxo-undecanoyl-ACP + acyl carrier protein + CO2  (cytosol)
   Genes: (ECEC4437_RS18605 or ECEC4437_RS17840) and ECEC4437_RS17860

90. 10-methyl-3-oxo-undecanoyl-ACPNADP+ oxidoreductase, EC 1.1.1.100
   10-methyl-3-oxo-undecanoyl-ACP + H+ + NADPH <-> 10-methyl-3-hydroxy-undecanoyl-ACP + NADP+  (cytosol)
   Genes: ECEC4437_RS18625 or ECEC4437_RS17850

91. beta-ketoacyl-ACP synthase, EC 2.3.1.41
   Acetyl-ACP + H+ + Malonyl-[acyl-carrier protein] -> acyl carrier protein + Acetoacetyl-ACP + CO2  (cytosol)
   Genes: ((ECEC4437_RS18605 or ECEC4437_RS17840) and ECEC4437_RS17860) or ECEC4437_RS10365

92. 3-oxoacyl-[acyl-carrier-protein] reductase (n-C4:0), EC 1.1.1.100
   Acetoacetyl-ACP + H+ + NADPH <-> (3R)-3-Hydroxyacyl-[acyl-carrier protein] + NADP+  (cytosol)
   Genes: ECEC4437_RS18625 or ECEC4437_RS17850

93. 3-hydroxyacyl-[acyl-carrier-protein] dehydratase (n-C4:0), EC 4.2.1.59
   (3R)-3-Hydroxyacyl-[acyl-carrier protein] -> But-2-enoyl-[acyl-carrier protein] + H2O  (cytosol)

94. enoyl-[acyl-carrier-protein] reductase (NADH) (n-C4:0), EC 1.3.1.9
   But-2-enoyl-[acyl-carrier protein] + H+ + NADH -> Butyryl-ACP (n-C4:0ACP) + NAD+  (cytosol)
   Genes: ECEC4437_RS16065

95. 12-methyl-trans-tridec-2-enoyl-ACPNAD+ oxidoreductase (A-specific), EC 1.3.1.9
   12-methyl-trans-tridec-2-enoyl-ACP + H+ + NADH -> 12-methyl-tridecanoyl-ACP + NAD+  (cytosol)
   Genes: ECEC4437_RS16065

96. 14-methyl-trans-pentadec-2-enoyl-ACPNAD+ oxidoreductase (A-specific), EC 1.3.1.9
   14-methyl-trans-pentadec-2-enoyl-ACP + H+ + NADH -> 14-methyl-pentadecanoyl-ACP + NAD+  (cytosol)
   Genes: ECEC4437_RS16065

97. 4-methyl-trans-pent-2-enoyl-ACPNAD+ oxidoreductase (A-specific), EC 1.3.1.9
   4-methyl-trans-pent-2-enoyl-ACP + H+ + NADH -> 4-methyl-pentanoyl-ACP + NAD+  (cytosol)
   Genes: ECEC4437_RS16065

98. 6-methyl-trans-hept-2-enoyl-ACPNAD+ oxidoreductase (A-specific), EC 1.3.1.9
   6-methyl-trans-hept-2-enoyl-ACP + H+ + NADH -> 6-methyl-heptanoyl-ACP + NAD+  (cytosol)
   Genes: ECEC4437_RS16065

99. 8-methyl-trans-non-2-enoyl-ACPNAD+ oxidoreductase (A-specific), EC 1.3.1.9
   8-methyl-trans-non-2-enoyl-ACP + H+ + NADH -> 8-methyl-nonanoyl-ACP + NAD+  (cytosol)
   Genes: ECEC4437_RS16065

100. 3-hydroxyacyl-CoA dehydratase (3-hydroxyisobutyryl-CoA), EC 4.2.1.17
   2-Methylprop-2-enoyl-CoA + H2O -> (S)-3-Hydroxyisobutyryl-CoA  (cytosol)
   Genes: ECEC4437_RS02340 or ECEC4437_RS10280

101. 2-Methylprop-2-enoyl-CoA (2-Methylbut-2-enoyl-CoA), EC 4.2.1.17
   2-methylcrotonoyl-CoA(4-) + H2O <-> (2S,3S)-3-hydroxy-2-methylbutanoyl-CoA(4-)  (cytosol)
   Genes: ECEC4437_RS02340 or ECEC4437_RS10280

102. 3-hydroxyacyl-CoA dehydrogenase (2-Methylacetoacetyl-CoA), EC 1.1.1.35
   (2S,3S)-3-hydroxy-2-methylbutanoyl-CoA(4-) + NAD+ <-> 2-methylacetoacetyl-CoA(4-) + H+ + NADH  (cytosol)
   Genes: ((ECEC4437_RS02340 or ECEC4437_RS10280) and unknown gene) or (ECEC4437_RS02340 or ECEC4437_RS10280)

103. Fatty-Acid- Coenzyme A Ligase (Tetradecanoate), EC 6.2.1.3
   ATP + CoA + tetradecanoate (n-C14:0) -> AMP + Diphosphate + Tetradecanoyl-CoA (n-C14:0CoA)  (cytosol)
   Genes: WP_000954308.1 or ECEC4437_RS13465

104. C160 Fatty Acid Activation, EC 6.2.1.3
   ATP + CoA + Hexadecanoate (n-C16:0) -> AMP + Palmitoyl-CoA (n-C16:0CoA) + Diphosphate  (cytosol)
   Genes: ECEC4437_RS13465 or WP_000954308.1

105. Fatty-Acid- Coenzyme A Ligase (Hexadecenoate)
   ATP + CoA + Hexadecenoate (n-C16:1) <-> AMP + Hexadecenoyl-CoA (n-C16:1CoA) + Diphosphate  (cytosol)
   Genes: WP_000954308.1 or ECEC4437_RS13465

106. C180 Fatty Acid Activation, EC 6.2.1.3
   ATP + CoA + octadecanoate (n-C18:0) -> AMP + Diphosphate + Stearoyl-CoA (n-C18:0CoA)  (cytosol)
   Genes: WP_000954308.1 or ECEC4437_RS13465

107. C181 Fatty Acid Activation, EC 6.2.1.3
   ATP + CoA + octadecenoate (n-C18:1) -> AMP + Octadecenoyl-CoA (n-C18:1CoA) + Diphosphate  (cytosol)
   Genes: WP_000954308.1 or ECEC4437_RS13465

108. fatty-acid--CoA ligase (ANTEISO15), EC 6.2.1.3
   ATP + CoA + Fatty acid (Anteiso-C15:0) <-> fa4coa,Anteiso-C15:0 CoA Anteisopentadecanoyl-CoA + AMP + Diphosphate  (cytosol)
   Genes: WP_000954308.1 or ECEC4437_RS13465

109. fatty-acid--CoA ligase (ANTEISO17), EC 6.2.1.3
   ATP + CoA + Fatty acid (Anteiso-C17:0) <-> fa12coa,Anteiso-C17:0 CoA Anteisoheptadecanoyl-CoA + AMP + Diphosphate  (cytosol)
   Genes: WP_000954308.1 or ECEC4437_RS13465

110. fatty-acid--CoA ligase (ISO14), EC 6.2.1.3
   ATP + CoA + Fatty acid (Iso-C14:0) <-> AMP + fa1coa,Iso-C14:0 CoA Isotetradecanoyl-CoA + Diphosphate  (cytosol)
   Genes: WP_000954308.1 or ECEC4437_RS13465

111. fatty-acid--CoA ligase (ISO15), EC 6.2.1.3
   ATP + CoA + Fatty acid (Iso-C15:0) <-> AMP + fa3coa,Iso-C15:0 CoA Isopentadecanoyl-CoA + Diphosphate  (cytosol)
   Genes: WP_000954308.1 or ECEC4437_RS13465

112. fatty-acid--CoA ligase (ISO16), EC 6.2.1.3
   ATP + CoA + Fatty acid (iso-C16:0) <-> AMP + fa6coa,Iso-C16:0 CoA Isohexadecanoyl-CoA + Diphosphate  (cytosol)
   Genes: WP_000954308.1 or ECEC4437_RS13465

113. fatty-acid--CoA ligase (ISO17), EC 6.2.1.3
   ATP + CoA + Fatty acid (Iso-C17:0) <-> AMP + fa11coa, Iso-C17:0 CoA Isoheptadecanoyl-CoA + Diphosphate  (cytosol)
   Genes: ECEC4437_RS13465 or WP_000954308.1

114. 3-hydroxyacyl-CoA dehydrogenase (acetoacetyl-CoA), EC 1.1.1.35
   Acetoacetyl-CoA + H+ + NADH <-> (S)-3-hydroxybutanoyl-CoA(4-) + NAD+  (cytosol)
   Genes: ((ECEC4437_RS02340 or ECEC4437_RS10280) and unknown gene) or (ECEC4437_RS10280 or ECEC4437_RS02340)

115. 3-hydroxyacyl-CoA dehydratase (3-hydroxybutanoyl-CoA), EC 4.2.1.17
   (S)-3-hydroxybutanoyl-CoA(4-) <-> crotonoyl-CoA(4-) + H2O  (cytosol)
   Genes: ECEC4437_RS02340 or ECEC4437_RS10280

116. 3-hydroxyacyl-CoA dehydrogenase (3-oxohexanoyl-CoA), EC 1.1.1.35
   3-Oxohexanoyl-CoA + H+ + NADH <-> (S)-3-Hydroxyhexanoyl-CoA + NAD+  (cytosol)
   Genes: (unknown gene and (ECEC4437_RS10280 or ECEC4437_RS02340)) or (ECEC4437_RS10280 or ECEC4437_RS02340)

117. 3-hydroxyacyl-CoA dehydrogenase (3-oxooctanoyl-CoA), EC 1.1.1.35
   3-Oxooctanoyl-CoA + H+ + NADH <-> (S)-3-Hydroxyoctanoyl-CoA + NAD+  (cytosol)
   Genes: (unknown gene and (ECEC4437_RS10280 or ECEC4437_RS02340)) or (ECEC4437_RS10280 or ECEC4437_RS02340)

118. 3-hydroxyacyl-CoA dehydratase (3-hydroxyoctanoyl-CoA), EC 4.2.1.17
   (S)-3-Hydroxyoctanoyl-CoA <-> H2O + trans-Oct-2-enoyl-CoA  (cytosol)
   Genes: ECEC4437_RS02340 or ECEC4437_RS10280

119. 3-hydroxyacyl-CoA dehydrogenase (3-oxodecanoyl-CoA), EC 1.1.1.35
   3-Oxodecanoyl-CoA + H+ + NADH <-> (S)-3-Hydroxydecanoyl-CoA + NAD+  (cytosol)
   Genes: ((ECEC4437_RS10280 or ECEC4437_RS02340) and unknown gene) or (ECEC4437_RS02340 or ECEC4437_RS10280)

120. 3-hydroxyacyl-CoA dehydratase (3-hydroxydecanoyl-CoA), EC 4.2.1.17
   (S)-3-Hydroxydecanoyl-CoA <-> trans-Dec-2-enoyl-CoA + H2O  (cytosol)
   Genes: ECEC4437_RS10280 or ECEC4437_RS02340

121. 3-hydroxyacyl-CoA dehydrogenase (3-oxododecanoyl-CoA), EC 1.1.1.35
   3-Oxododecanoyl-CoA + H+ + NADH <-> (S)-3-Hydroxydodecanoyl-CoA + NAD+  (cytosol)
   Genes: ((ECEC4437_RS02340 or ECEC4437_RS10280) and unknown gene) or (ECEC4437_RS02340 or ECEC4437_RS10280)

122. 3-hydroxyacyl-CoA dehydratase (3-hydroxydodecanoyl-CoA), EC 4.2.1.17
   (S)-3-Hydroxydodecanoyl-CoA <-> trans-Dodec-2-enoyl-CoA + H2O  (cytosol)
   Genes: ECEC4437_RS02340 or ECEC4437_RS10280

123. 3-hydroxyacyl-CoA dehydrogenase (3-oxotetradecanoyl-CoA), EC 1.1.1.35
   3-Oxotetradecanoyl-CoA + H+ + NADH <-> (S)-3-Hydroxytetradecanoyl-CoA + NAD+  (cytosol)
   Genes: (unknown gene and (ECEC4437_RS02340 or ECEC4437_RS10280)) or (ECEC4437_RS10280 or ECEC4437_RS02340)

124. 3-hydroxyacyl-CoA dehydratase (3-hydroxytetradecanoyl-CoA), EC 4.2.1.17
   (S)-3-Hydroxytetradecanoyl-CoA <-> H2O + trans-Tetradec-2-enoyl-CoA  (cytosol)
   Genes: ECEC4437_RS02340 or ECEC4437_RS10280

125. 3-hydroxyacyl-CoA dehydrogenase (3-oxohexadecanoyl-CoA), EC 1.1.1.35
   3-oxopalmitoyl-CoA(4-) + H+ + NADH <-> (S)-3-Hydroxyhexadecanoyl-CoA + NAD+  (cytosol)
   Genes: (unknown gene and (ECEC4437_RS02340 or ECEC4437_RS10280)) or (ECEC4437_RS02340 or ECEC4437_RS10280)

126. 3-hydroxyacyl-CoA dehydratase (3-hydroxyhexadecanoyl-CoA), EC 4.2.1.17
   (S)-3-Hydroxyhexadecanoyl-CoA <-> H2O + trans-Hexadec-2-enoyl-CoA  (cytosol)
   Genes: ECEC4437_RS02340 or ECEC4437_RS10280

127. 3-hydroxyadipyl-CoA dehydrogenase (NADH), EC 1.1.1.35
   (3S)-3-Hydroxyadipyl-CoA + NAD+ -> H+ + NADH + 3-Oxoadipyl-CoA  (cytosol)
   Genes: (unknown gene and (ECEC4437_RS02340 or ECEC4437_RS10280)) or (ECEC4437_RS02340 or ECEC4437_RS10280)

128. Palmitoyl Coenzyme A Hydrolase
   docosanoylcoa + H2O <-> CoA + Behenic acid + H+  (cytosol)
   Genes: ECEC4437_RS11160 or ECEC4437_RS22430

129. Palmitoyl Coenzyme A Hydrolase, EC 3.1.2.2
   H2O + tetracosanoyl-CoA (n-C24:0CoA) <-> CoA + H+ + lignocerate  (cytosol)
   Genes: ECEC4437_RS11160 or ECEC4437_RS22430

130. RE3237
   H2O + nervonyl coenzyme A <-> CoA + H+ + nervonate  (cytosol)
   Genes: ECEC4437_RS11160 or ECEC4437_RS22430

131. RE3238
   11-cis-eicosenoyl-CoA + H2O <-> Eicosenoic acid + CoA + H+  (cytosol)
   Genes: ECEC4437_RS11160 or ECEC4437_RS22430

132. RE3239
   cis-13-docosenoyl-CoA + H2O <-> CoA + docosenoic acid (C22:1) + H+  (cytosol)
   Genes: ECEC4437_RS22430 or ECEC4437_RS11160

Genes: ECEC4437_RS18625, ECEC4437_RS17850, ECEC4437_RS17860, ECEC4437_RS18605, ECEC4437_RS17840, ECEC4437_RS10365, ECEC4437_RS16065, ECEC4437_RS02340, ECEC4437_RS10280, WP_000954308.1, ECEC4437_RS13465, ECEC4437_RS11160, ECEC4437_RS22430